One subsystem of SGB_006 (petemeng/metagenomics-best-practices), a genome-scale metabolic model of an organism or community that the file does not name: 4 reactions and 2 genes.

reaction | equation | compartment | EC | gene rule | PMID
L-threonine acetaldehyde-lyase (glycine-forming) | L-Threonine => Acetaldehyde + Glycine | cytosol | 4.1.2.48, 4.1.2.5 | SGB_006__k141_13034_1 | -
L-Allothreonine acetaldehyde-lyase | L-Allothreonine <=> Acetaldehyde + Glycine | cytosol | 4.1.2.48, 4.1.2.5 | SGB_006__k141_13034_1 | -
acetaldehyde:NAD+ oxidoreductase (CoA-acetylating) | NAD + CoA + Acetaldehyde <=> H+ + NADH + Acetyl-CoA | cytosol | 1.2.1.10 | SGB_006__k141_11288_1 | -
butanal:NAD+ oxidoreductase (CoA-acylating) | NAD + CoA + Butanal <=> H+ + NADH + Butyryl-CoA | cytosol | 1.2.1.10 | SGB_006__k141_11288_1 | -

Subsystem: L-threonine degradation IV